One subsystem of EMBL GEMs Bacteroides propionicifaciens DSM 19291 JCM 14649, a genome-scale metabolic model of Bacteroides propionicifaciens DSM 19291 JCM 14649: 8 reactions and 8 genes.
The model file names no subsystems; reactions are grouped by the subsystem or pathway that their identifiers have in BiGG, VMH, KEGG or MetaCyc, so a group may be only a fragment of its pathway.

- L-Alanine <=> D-Alanine in the cytosol. Alanine racemase (EC 5.1.1.1), encoded by WP_018108604.1.
- L-Asparagine + H2O => L-Aspartate + Ammonium in the periplasm. L-asparaginase (EC 3.5.1.38), encoded by WP_018110098.1.
- L-Asparagine + H2O => L-Aspartate + Ammonium in the cytosol. L-asparaginase (EC 3.5.1.38), encoded by WP_018110098.1.
- L-Aspartate + ATP + L-Glutamine + H2O => AMP + L-Asparagine + L-Glutamate + H+ + Diphosphate in the cytosol. Asparagine synthase (glutamine-hydrolysing) (EC 6.3.5.4), encoded by WP_018107942.1.
- 2-Oxoglutarate + L-Aspartate <=> L-Glutamate + Oxaloacetate in the cytosol. Aspartate transaminase (EC 2.6.1.1), encoded by WP_018108342.1 or WP_018110127.1.
- L-Alanine + Oxaloacetate <=> L-Aspartate + Pyruvate in the cytosol. E L-alanine-alpha-keto acid aminotransferase (EC 2.6.1.12), encoded by WP_018108176.1.
- L-Aspartate + ATP + Ammonium => AMP + L-Asparagine + H+ + Diphosphate in the cytosol. Asparagine synthetase (EC 6.3.1.1), encoded by WP_018108777.1.
- L-Aspartate => Fumarate + Ammonium in the cytosol. L-aspartase (EC 4.3.1.1), encoded by WP_018109685.1.

Subsystem: Alanine and Aspartate Metabolism